De Novo Triacylglycerol Biosynthesis TG(a-21:0/18:0/16:0) (PW147907)

Organism: Mus musculus
Category: Metabolic
Propagated by homology from PW038977

Description:
A triglyceride (TG, triacylglycerol, TAG, or triacylglyceride) is an ester derived from glycerol and three fatty acids. Triglycerides are the main constituents of body fat in humans and other animals, as well as vegetable fat. They are also present in the blood to enable the bidirectional transference of adipose fat and blood glucose from the liver, and are a major component of human skin oils. (Wikipedia) De novo biosynthesis of triglycerides is also known as the phosphatidic acid pathway, and it is mainly associated with the liver and adipose tissue. All membrane-localized enzymes are coloured dark green in the image. First, dihydroxyacetone phosphate (or glycerone phosphate) from glycolysis is used by the cytosolic enzyme glycerol-3-phosphate dehydrogenase [NAD(+)] to synthesize sn-glycerol 3-phosphate. Second, the mitochondrial outer membrane enzyme glycerol-3-phosphate acyltransferase esterifies an acyl-group to the sn-1 position of sn-glycerol 3-phosphate to form 1-acyl-sn-glycerol 3-phosphate (lysophosphatidic acid or LPA). The next three steps are localized to the endoplasmic reticulum membrane. The enzyme 1-acyl-sn-glycerol-3-phosphate acyltransferase converts LPA into phosphatidic acid (1,2-diacyl-sn-glycerol 3-phosphate) by esterifying an acyl-group to the sn-2 position of the glycerol backbone. Next, magnesium-dependent phosphatidate phosphatase catalyzes the conversion of phosphatidic acid into diacylglycerol. Last, the enzyme diacylglycerol O-acyltransferase synthesizes triacylglycerol from diacylglycerol and a fatty acyl-CoA.

Proteins:
Glycerol-3-phosphate dehydrogenase [NAD(+)], cytoplasmic (Gpd1, P13707)

Metabolites:
Anteisoheneicosanoyl-CoA; Coenzyme A; DG(a-21:0/18:0/0:0); Dihydroxyacetone phosphate; Glycerol 3-phosphate; Hydrogen Ion; LysoPA(a-21:0/0:0); NAD; NADH; PA(a-21:0/18:0); Phosphate; Stearoyl-CoA; TG(a-21:0/18:0/16:0); Water

Reactions among these elements:
1. Dihydroxyacetone phosphate + NADH => Glycerol 3-phosphate + NAD; enzyme: Glycerol-3-phosphate dehydrogenase [NAD(+)], cytoplasmic (Gpd1)
2. Anteisoheneicosanoyl-CoA + Glycerol 3-phosphate => Coenzyme A + LysoPA(a-21:0/0:0); enzyme: Glycerol-3-phosphate acyltransferase (Gpam)
3. LysoPA(a-21:0/0:0) + Stearoyl-CoA => Coenzyme A + PA(a-21:0/18:0); enzyme: 1-Acyl-sn-glycerol-3-phosphate acyltransferase (Agpat2)
4. PA(a-21:0/18:0) + Water => DG(a-21:0/18:0/0:0) + Phosphate; enzyme: Phosphatidate phosphatase (Lpin1)